One subsystem of . (ModelSEED/MicrobiomeNotebooks), a genome-scale metabolic model of Blautia sp. KLE 1732: 39 reactions and 30 genes.
The model file names no subsystems; reactions are grouped by the subsystem or pathway that their identifiers have in BiGG, VMH, KEGG or MetaCyc, so a group may be only a fragment of its pathway.

- 4 H+ + UroporphyrinogenI -> 4 CO2 + CoproporphyrinogenI in the cytosol. Uroporphyrinogen I carboxy-lyase (EC 4.1.1.37), encoded by BOCJFA_07610.
- S-Adenosyl-L-methionine + Precorrin 2 <-> S-Adenosyl-homocysteine + H+ + Precorrin 3A in the cytosol. S-Adenosyl-L-methionine:precorrin-4 C20-methyltransferase (EC 2.1.1.130), encoded by BOCJFA_10175.
- S-Adenosyl-L-methionine + Cobalt-precorrin 4 <-> S-Adenosyl-homocysteine + H+ + Cobalt-precorrin 5 in the cytosol. cobalt-precorrin-4 methyltransferase (EC 2.1.1.133), encoded by BOCJFA_10170.
- S-Adenosyl-L-methionine + Precorrin 4 <-> S-Adenosyl-homocysteine + H+ + Precorrin 5 in the cytosol. S-adenosyl-L-methionine:precorrin-4 C11 methyltransferase (EC 2.1.1.133), encoded by BOCJFA_10170.
- S-Adenosyl-L-methionine + Cobalt-precorrin 5B <-> S-Adenosyl-homocysteine + H+ + Cobalt-precorrin 6 in the cytosol. S-adenosyl-L-methionine:cobalt-precorrin-5B (C1)-methyltransferase (EC 2.1.1.195), encoded by BOCJFA_10180.
- S-Adenosyl-L-methionine + Precorrin 3B <-> S-Adenosyl-homocysteine + 2 H+ + Precorrin 4 in the cytosol. S-Adenosyl-L-methionine:precorrin-3B C17-methyltransferase (EC 2.1.1.131), encoded by BOCJFA_10160.
- S-Adenosyl-L-methionine + Cobalt-precorrin 3 <-> S-Adenosyl-homocysteine + Cobalt-precorrin 4 in the cytosol. precorrin-3B C17-methyltransferase (EC 2.1.1.131), encoded by BOCJFA_10160.
- S-Adenosyl-L-methionine + Cobalt-precorrin 6B <-> S-Adenosyl-homocysteine + H+ + Cobalt-precorrin 7 in the cytosol. rxn07588 (EC 2.1.1.-, 2.1.1.132), encoded by BOCJFA_10155.
- S-Adenosyl-L-methionine + Cobalt-precorrin 2 <-> S-Adenosyl-homocysteine + H+ + Cobalt-factor III in the cytosol. S-adenosyl-L-methionine:cobalt-factor-II C20-methyltransferase (EC 2.1.1.151), encoded by BOCJFA_10175.
- S-Adenosyl-L-methionine + Cobalt-precorrin 7 -> CO2 + S-Adenosyl-homocysteine + Cobalt-precorrin 8 in the cytosol. S-adenosyl-L-methionine:precorrin-7 C15-methyltransferase (C-12-decarboxylating) (EC 2.1.1.196), encoded by BOCJFA_10155.
- 2 H+ + Cobalt-precorrin 8 <-> Cobyrinate in the cytosol. precorrin-8X methylmutase (EC 5.4.1.2, 5.4.99.60), encoded by BOCJFA_10130.
- 2 H2O + 2 ATP + 2 L-Glutamine + Cobyrinate -> 2 ADP + 2 Phosphate + 2 L-Glutamate + 2 H+ + Cob(II)yrinate diamide in the cytosol. cobyrinate:L-glutamine amido-ligase (ADP-forming) (EC 6.3.5.11), encoded by BOCJFA_10150.
- S-Adenosyl-L-methionine + Cobalt-precorrin 7 -> S-Adenosyl-homocysteine + H+ + Cobalt-precorrin 8 in the cytosol. S-adenosyl-L-methionine:cobalt-precorrin-7 C5-methyltransferase (EC 2.1.1.289), encoded by BOCJFA_10155.
- NADPH + H+ + Cobalt-precorrin 6 <-> NADP + Cobalt-precorrin 6B in the cytosol. precorrin-6A reductase (EC 1.3.1.54), encoded by BOCJFA_10155.
- H2O + Cobalt-precorrin 5 <-> Acetaldehyde + Cobalt-precorrin 5B in the cytosol. cobalt-precorrin 5A acylhydrolase (EC 3.7.1.12), encoded by BOCJFA_10165.
- ATP + H+ + Cob(I)yrinate diamide -> Triphosphate + Adenosyl cobyrinate diamide in the cytosol. ATP:cob(I)yrinic acid-a,c-diamide Cobeta-adenosyltransferase (EC 2.5.1.17), encoded by BOCJFA_16085 or BOCJFA_14420.
- ATP + Cbl <-> Calomide + Triphosphate in the cytosol. ATP:cob(I)alamin Co-beta-adenosyltransferase (EC 2.5.1.17), encoded by BOCJFA_16085 or BOCJFA_14420.
- alpha-Ribazole + Adenosylcobinamide-GDP <-> H+ + GMP + Calomide in the cytosol. Adenosylcobalamin 5'-phosphate synthase (EC 2.7.8.26), encoded by BOCJFA_10395.
- 4 H2O + 4 ATP + 4 L-Glutamine + Adenosyl cobyrinate diamide -> 4 ADP + 4 Phosphate + 4 L-Glutamate + 4 H+ + Adenosylcobyric acid in the cytosol. adenosylcobyric acid synthase (glutamine-hydrolysing) (EC 6.3.5.10), encoded by BOCJFA_10135.
- ATP + (R)-1-Aminopropan-2-yl phosphate + Adenosylcobyric acid -> ADP + Phosphate + H+ + Adenosyl cobinamide phosphate in the cytosol. adenosylcobyric acid:(R)-1-aminopropan-2-yl phosphate ligase (EC 6.3.1.10), encoded by BOCJFA_10145.
- GTP + Adenosyl cobinamide phosphate -> PPi + H+ + Adenosylcobinamide-GDP in the cytosol. Adenosyl cobinamide phosphate guanyltransferase (EC 2.7.7.62), encoded by BOCJFA_10400.
- ATP + 1-Aminopropan-2-ol + Adenosylcobyric acid -> ADP + Phosphate + H+ + Adenosyl cobinamide in the cytosol. adenosylcobyric acid:(R)-1-aminopropan-2-ol ligase (ADP-forming) (EC 6.3.1.10), encoded by BOCJFA_10145.
- ATP + Adenosyl cobinamide -> ADP + H+ + Adenosyl cobinamide phosphate in the cytosol. Adenosyl cobinamide kinase (EC 2.7.1.156), encoded by BOCJFA_10390 or BOCJFA_10400.
- GTP + Adenosyl cobinamide -> GDP + H+ + Adenosyl cobinamide phosphate in the cytosol. rxn04413 (EC 2.7.1.156), encoded by BOCJFA_10390 or BOCJFA_10400.
- 2 5-Aminolevulinate -> 2 H2O + H+ + Porphobilinogen in the cytosol. 5-aminolevulinate hydro-lyase (adding 5-aminolevulinate and cyclizing; porphobilinogen-forming) (EC 4.2.1.24), encoded by BOCJFA_07380.
- H2O + 4 Porphobilinogen -> 4 NH3 + Hydroxymethylbilane in the cytosol. porphobilinogen:(4-[2-carboxyethyl]-3-[carboxymethyl]pyrrol-2-yl)methyltransferase (hydrolysing) (EC 2.5.1.61, 4.3.1.8), encoded by BOCJFA_07370.
- Hydroxymethylbilane <-> H2O + UroporphyrinogenIII in the cytosol. Hydroxymethylbilane hydro-lyase(cyclizing) (EC 4.2.1.75), encoded by BOCJFA_07375.
- 4 H+ + UroporphyrinogenIII -> 4 CO2 + CoproporphyrinogenIII in the cytosol. Uroporphyrinogen-III carboxy-lyase (EC 4.1.1.37), encoded by BOCJFA_07610.
- NAD + Precorrin 2 <-> NADH + 2 H+ + Sirohydrochlorin in the cytosol. S-Adenosyl-L-methionine:uroporphyrin-III C-methyltransferase (EC 1.3.1.76), encoded by BOCJFA_07365.
- Co2+ + Sirohydrochlorin <-> 2 H+ + Cobalt-precorrin 2 in the cytosol. sirohydrochlorin cobalt-lyase (EC 4.99.1.3), encoded by BOCJFA_07355 or BOCJFA_07355 or BOCJFA_09935 or BOCJFA_14565 or BOCJFA_14570.
- 2 H+ + Siroheme <-> Sirohydrochlorin + Fe2+ in the cytosol. S-Adenosyl-L-methionine:uroporphyrin-III C-methyltransferase (EC 4.99.1.4), encoded by BOCJFA_07365.
- H+ + L-Threonine phosphate -> CO2 + (R)-1-Aminopropan-2-yl phosphate in the cytosol. L-threonine-O-3-phosphate carboxy-lyase (EC 4.1.1.81), encoded by BOCJFA_10140.
- 5-Aminolevulinate <-> L-Glutamate1-semialdehyde in the cytosol. (S)-4-Amino-5-oxopentanoate 4,5-aminomutase (EC 5.4.3.8), encoded by BOCJFA_07385.
- NAD + H+ + 2 Cbl <-> NADH + 2 Vitamin B12r in the cytosol. cob(I)alamin:NAD+ oxidoreductase (EC 1.16.1.4), encoded by BOCJFA_14440.
- ATP + H+ + Cobinamide -> Triphosphate + Adenosyl cobinamide in the cytosol. ATP:cobinamide Cobeta-adenosyltransferase (EC 2.5.1.17), encoded by BOCJFA_16085 or BOCJFA_14420.
- Nicotinate ribonucleotide + Dimethylbenzimidazole <-> H+ + Niacin + alpha-Ribazole 5'-phosphate in the cytosol. Nicotinate-nucleotide:dimethylbenzimidazole phospho-D-ribosyltransferase (EC 2.4.2.21), encoded by BOCJFA_10405.
- H2O + alpha-Ribazole 5'-phosphate -> Phosphate + alpha-Ribazole in the cytosol. alpha-ribazole 5-phosphate phosphatase (EC 3.1.3.73), encoded by BOCJFA_10385 or BOCJFA_17350.
- 3 H+ + Precorrin 8 <-> Hydrogenobyrinate in the cytosol. Precorrin 8X 11,12-methylmutase (EC 5.4.1.2, 5.4.99.61), encoded by BOCJFA_10130.
- NADP + Precorrin 6B <-> NADPH + H+ + Precorrin 6A in the cytosol. precorrin-6Y:NADP+ oxidoreductase (EC 1.3.1.54), encoded by BOCJFA_10155.

Subsystem: Porphyrin and chlorophyll metabolism